AGORA2 Bifidobacterium breve MCC 1604: Urea cycle
Organism: Bifidobacterium breve MCC 1604
6 reactions and 3 genes.

- Acetyl-CoA + L-glutamate → N-acetyl-L-glutamate(2-) + CoA + H+ in the cytosol. N-acetylglutamate synthase (EC 2.3.1.1), encoded by BBM1604_RS05780.
- 2-acetamido-5-oxopentanoate + NADP+ + phosphate ⇌ N-acetyl-L-gamma-glutamyl phosphate(3-) + H+ + NADPH in the cytosol. N-acetyl-g-glutamyl-phosphate reductase (EC 1.2.1.38), encoded by BBM1604_RS05785.
- L-Glutamate 5-semialdehyde → 1-Pyrroline-5-carboxylate + H2O + H+ in the cytosol. L-Glutamate 5-Semialdehyde Dehydratase (Spontaneous), no gene assigned.
- Carbamoyl phosphate + Ornithine ⇌ L-citrulline + H+ + phosphate in the cytosol. ornithine carbamoyltransferase (EC 2.1.3.3), encoded by BBM1604_RS05765.
- H+ + Ornithine → CO2 + Putrescine in the cytosol. Ornithine Decarboxylase (EC 4.1.1.17), no gene assigned.
- S-Adenosylmethioninamine + Putrescine → 5-Methylthioadenosine + H+ + Spermidine in the cytosol. Spermidine Synthase (EC 2.5.1.16), no gene assigned.